Nicotinate and nicotinamide metabolism in Lacticaseibacillus rhamnosus
Subsystem of Lactobacillus_rhamnosus (ChildrenGutMicrobialGEMs), a genome-scale metabolic model of Lacticaseibacillus rhamnosus. It holds 8 reactions.

- Phosphate + Nicotinate D-ribonucleoside <-> Ribose 1-phosphate + Niacin in the cyrosol. Nicotinate D-ribonucleoside:orthophosphate ribosyltransferase (EC 2.4.2.1), no gene assigned.
- PPi + Nicotinate ribonucleotide <-> H+ + PRPP + Niacin in the cyrosol. Nicotinate D-ribonucleotide:pyrophosphate phosphoribosyltransferase (EC 2.4.2.11), no gene assigned.
- 2 H+ + PRPP + Quinolinate -> CO2 + PPi + Nicotinate ribonucleotide in the cyrosol. Nicotinate-nucleotide:pyrophosphate phosphoribosyltransferase (EC 2.4.2.19), encoded by unknown gene.
- ATP + Nicotinate ribonucleotide <-> PPi + Deamido-NAD in the cyrosol. ATP:nicotinamide-nucleotide adenylyltransferase (EC 2.7.7.1), no gene assigned.
- ATP + NH3 + Deamido-NAD -> AMP + PPi + NAD in the cyrosol. Deamino-NAD+:ammonia ligase (AMP-forming) (EC 6.3.1.5), no gene assigned.
- Phosphate + N-Ribosylnicotinamide <-> Ribose 1-phosphate + Nicotinamide in the cyrosol. N-Ribosylnicotinamide:orthophosphate ribosyltransferase (EC 2.4.2.1), no gene assigned.
- H2O + Nicotinamide -> NH3 + Niacin in the cyrosol. Nicotinamide amidohydrolase (EC 3.5.1.19), no gene assigned.
- ATP + NAD <-> ADP + NADP in the cyrosol. ATP:NAD+ 2'-phosphotransferase (EC 2.7.1.23), no gene assigned.